BiGGr 562_58460: Inorganic Ion Transport and Metabolism
Organism: Escherichia coli (genome 562.58460)
68 reactions and 65 genes.
The model file names no subsystems; reactions are grouped by the subsystem or pathway that their identifiers have in BiGG, VMH, KEGG or MetaCyc, so a group may be only a fragment of its pathway.

- ATP(4-) [cytosol] + H2O [cytosol] + sulfate [periplasm] => ADP(3-) [cytosol] + hydron [cytosol] + phosphate [cytosol] + sulfate [cytosol]. sulfate transport via ABC system (periplasm) (EC 3.6.3.25), encoded by (OEPKEBMM_01252 and OEPKEBMM_01251 and OEPKEBMM_01253 and OEPKEBMM_01250) or (OEPKEBMM_02996 and OEPKEBMM_02995 and OEPKEBMM_02997) or (OEPKEBMM_01253 and OEPKEBMM_01252 and OEPKEBMM_01251 and OEPKEBMM_04238).
- hydron [periplasm] + nitrite [periplasm] <=> hydron [cytosol] + nitrite [cytosol]. nitrite transport in via proton symport, reversible (periplasm), encoded by OEPKEBMM_02498 or OEPKEBMM_00378.
- 2 chloride [periplasm] + hydron [cytosol] => 2 chloride [cytosol] + hydron [periplasm]. chloride transport out via proton antiport (2:1) (periplasm), encoded by OEPKEBMM_03613.
- hydron [periplasm] + potassium(1+) [periplasm] => hydron [cytosol] + potassium(1+) [cytosol]. potassium transport in via proton symport (periplasm), encoded by (OEPKEBMM_04312 and OEPKEBMM_02428 and OEPKEBMM_00457) or OEPKEBMM_02473 or (OEPKEBMM_02428 and OEPKEBMM_02574 and OEPKEBMM_00457) or OEPKEBMM_04408.
- 4 glutathionate(1-) + 2 hydron + selenite(2-) => selenodiglutathione(2-) + glutathione disulfide(2-) + 3 H2O in the cytosol. selenate glutathione reductase, no gene assigned. Rhea 34903.
- selenodiglutathione(2-) + hydron + NADPH(4-) => glutathioselenol(1-) + glutathionate(1-) + NADP(3-) in the cytosol. selenate glutathione reductase II, no gene assigned. Rhea 34927.
- glutathioselenol(1-) + NADPH(4-) => glutathionate(1-) + NADP(3-) + selanide in the cytosol. selenate glutathione reductase III, no gene assigned. Rhea 34931.
- arsenate(3-) + 2 glutathionate(1-) => arsenite(3-) + glutathione disulfide(2-) + H2O in the cytosol. arsenate reductase (EC 1.20.4.1), encoded by OEPKEBMM_01180.
- 2 hydron [cytosol] + magnesium(2+) [periplasm] <=> 2 hydron [periplasm] + magnesium(2+) [cytosol]. magnesium (Mg+2) transport in/out via proton antiport (periplasm), no gene assigned.
- aerobactinate(3-) [cytosol] + hydron [periplasm] => aerobactinate(3-) [periplasm] + hydron [cytosol]. aerobactin secretion (to periplasm), no gene assigned.
- enterobactin [periplasm] + hydron [periplasm] => enterobactin [extracellular space] + hydron [cytosol]. enterochelin transport (secretion periplasm), encoded by OEPKEBMM_00687.
- 4 iron(2+) + 4 hydron + dioxygen => 4 iron(3+) + 2 H2O in the periplasm. ferroxidase (EC 1.16.3.1), encoded by OEPKEBMM_03641 or OEPKEBMM_00410. Rhea 11148.
- ATP(4-) [cytosol] + iron(3+) [periplasm] + H2O [cytosol] => ADP(3-) [cytosol] + iron(3+) [cytosol] + hydron [cytosol] + phosphate [cytosol]. iron (III) transport via ABC system (periplasm to cytoplasm) (EC 3.6.3.30), no gene assigned.
- cadmium(2+) [cytosol] + hydron [periplasm] => cadmium(2+) [periplasm] + hydron [cytosol]. cadmium (Cd+2) transport out via proton antiport (periplasm), encoded by OEPKEBMM_04240 or OEPKEBMM_03008.
- cadmium(2+) [periplasm] => cadmium(2+) [cytosol]. cadmium (+2) transport in via permease (no H+), encoded by OEPKEBMM_00683.
- ATP(4-) [cytosol] + cadmium(2+) [cytosol] + H2O [cytosol] => ADP(3-) [cytosol] + cadmium(2+) [periplasm] + hydron [cytosol] + phosphate [cytosol]. Cadmium (Cd+2) ABC transporter (periplasm) (EC 3.6.3.3, 3.6.3.46), encoded by OEPKEBMM_00279.
- iron(2+) [periplasm] + hydron [periplasm] => iron(2+) [cytosol] + hydron [cytosol]. iron (II) transport in via proton symport (periplasm), encoded by OEPKEBMM_01279.
- iron(2+) [cytosol] + hydron [periplasm] => iron(2+) [periplasm] + hydron [cytosol]. iron (Fe+2) transport out via proton antiport (periplasm), encoded by OEPKEBMM_04240.
- ATP(4-) [cytosol] + iron(2+) [periplasm] + H2O [cytosol] => ADP(3-) [cytosol] + iron(2+) [cytosol] + hydron [cytosol] + phosphate [cytosol]. iron (II) transport via ABC system (periplasm), encoded by OEPKEBMM_00336.
- iron(2+) [periplasm] => iron(2+) [cytosol]. iron (+2) transport in via permease (no H+), encoded by OEPKEBMM_00683.
- 3 hydron [periplasm] + 2 sodium(1+) [cytosol] => 3 hydron [cytosol] + 2 sodium(1+) [periplasm]. sodium proton antiporter (H:NA is 1.5) (periplasm), encoded by OEPKEBMM_02542.
- calcium(2+) [cytosol] + sodium(1+) [periplasm] <=> calcium(2+) [periplasm] + sodium(1+) [cytosol]. calcium / sodium antiporter (1:1), encoded by OEPKEBMM_00545.
- 2 hydron [periplasm] + sodium(1+) [cytosol] => 2 hydron [cytosol] + sodium(1+) [periplasm]. sodium proton antiporter (H:NA is 2) (periplasm), encoded by OEPKEBMM_03743.
- hydron [periplasm] + sodium(1+) [cytosol] => hydron [cytosol] + sodium(1+) [periplasm]. sodium transport out via proton antiport (cytoplasm to periplasm), encoded by OEPKEBMM_02916 or OEPKEBMM_02506.
- hydron [periplasm] + zinc(2+) [cytosol] => hydron [cytosol] + zinc(2+) [periplasm]. zinc (Zn+2) transport out via proton antiport (periplasm), encoded by OEPKEBMM_04240 or OEPKEBMM_03008.
- ATP(4-) [cytosol] + H2O [cytosol] + zinc(2+) [periplasm] => ADP(3-) [cytosol] + hydron [cytosol] + phosphate [cytosol] + zinc(2+) [cytosol]. zinc (Zn+2) transport via ABC system (periplasm) (EC 3.6.3.5), encoded by OEPKEBMM_01844 and OEPKEBMM_01845 and OEPKEBMM_01846.
- ATP(4-) [cytosol] + H2O [cytosol] + zinc(2+) [cytosol] => ADP(3-) [cytosol] + hydron [cytosol] + phosphate [cytosol] + zinc(2+) [periplasm]. Zinc (Zn+2) ABC transporter, efflux (periplasm) (EC 3.6.3.5), encoded by OEPKEBMM_00279.
- zinc(2+) [periplasm] => zinc(2+) [cytosol]. zinc transport in via permease (no H+), encoded by OEPKEBMM_00683.
- hydron [periplasm] + potassium(1+) [cytosol] => hydron [cytosol] + potassium(1+) [periplasm]. potassium transport out via proton antiport (periplasm), encoded by OEPKEBMM_00395 or OEPKEBMM_03715 or OEPKEBMM_02506 or OEPKEBMM_02916.
- ATP(4-) [cytosol] + H2O [cytosol] + potassium(1+) [periplasm] => ADP(3-) [cytosol] + hydron [cytosol] + potassium(1+) [cytosol] + phosphate [cytosol]. Potassium ABC transporter (periplasm) (EC 3.6.3.10, 3.6.3.12), encoded by OEPKEBMM_03062 and OEPKEBMM_03063 and OEPKEBMM_03064.
- hydron [periplasm] + mercury(2+) [cytosol] => hydron [cytosol] + mercury(2+) [periplasm]. mercury (Hg+2) transport out via proton antiport (periplasm), encoded by OEPKEBMM_04240.
- hydron [periplasm] + sulfate [periplasm] => hydron [cytosol] + sulfate [cytosol]. sulfate transport in via proton symport (periplasm to cytoplasm), encoded by OEPKEBMM_01261.
- 4 copper(1+) + 4 hydron + dioxygen => 4 copper(2+) + 2 H2O in the periplasm. Cuprous Oxidase (Cu+1) (EC 1.16.3), encoded by OEPKEBMM_03641. Rhea 30083.
- copper(2+) [periplasm] => copper(2+) [cytosol]. copper transport in via permease (no H+), encoded by OEPKEBMM_00683.
- ATP(4-) [cytosol] + copper(2+) [cytosol] + H2O [cytosol] => ADP(3-) [cytosol] + copper(2+) [periplasm] + hydron [cytosol] + phosphate [cytosol]. Copper (Cu+2) ABC transporter (periplasm) (EC 3.6.3, 3.6.3.4), encoded by OEPKEBMM_00279.
- cobalt(2+) [cytosol] + hydron [periplasm] => cobalt(2+) [periplasm] + hydron [cytosol]. cobalt (Co+2) transport out via proton antiport (periplasm), encoded by OEPKEBMM_03008 or OEPKEBMM_04240.
- cobalt(2+) [periplasm] => cobalt(2+) [cytosol]. cobalt transport in via permease (no H+), encoded by OEPKEBMM_00683 or OEPKEBMM_04343.
- ATP(4-) [cytosol] + cobalt(2+) [cytosol] + H2O [cytosol] => ADP(3-) [cytosol] + cobalt(2+) [periplasm] + hydron [cytosol] + phosphate [cytosol]. Cobalt (Co+2) ABC transporter (periplasm), encoded by OEPKEBMM_00279.
- calcium(2+) [cytosol] + hydron [periplasm] => calcium(2+) [periplasm] + hydron [cytosol]. calcium (Ca+2) transport out via proton antiport (periplasm), encoded by OEPKEBMM_02506.
- hydron [periplasm] + nickel(2+) [cytosol] => hydron [cytosol] + nickel(2+) [periplasm]. nickle (Ni+2) transport out via proton antiport (periplasm), encoded by OEPKEBMM_04240 or OEPKEBMM_03008.
- ATP(4-) [cytosol] + H2O [cytosol] + nickel(2+) [periplasm] => ADP(3-) [cytosol] + hydron [cytosol] + nickel(2+) [cytosol] + phosphate [cytosol]. nickel transport via ABC system (uptake, periplasm) (EC 3.6.3.24), encoded by (OEPKEBMM_00268 and OEPKEBMM_00272 and OEPKEBMM_00269 and OEPKEBMM_00271 and OEPKEBMM_00270) or OEPKEBMM_03893.
- ATP(4-) [cytosol] + H2O [cytosol] + nickel(2+) [cytosol] => ADP(3-) [cytosol] + hydron [cytosol] + nickel(2+) [periplasm] + phosphate [cytosol]. Nickle (Ni+2) ABC transporter (periplasm) (EC 3.6.3.24), encoded by OEPKEBMM_00279.
- nickel(2+) [periplasm] => nickel(2+) [cytosol]. nickel (+2) transport in via permease (no H+), encoded by OEPKEBMM_04343.
- hydron [periplasm] + manganese(2+) [cytosol] => hydron [cytosol] + manganese(2+) [periplasm]. manganese (Mn+2) transport out via proton antiport (periplasm), encoded by OEPKEBMM_04240 or OEPKEBMM_03008.
- manganese(2+) [periplasm] => manganese(2+) [cytosol]. manganese transport in via permease (no H+), encoded by OEPKEBMM_00683.
- hydron [periplasm] + phosphate [periplasm] => hydron [cytosol] + phosphate [cytosol]. phosphate reversible transport via symport (periplasm), encoded by OEPKEBMM_00221 or OEPKEBMM_00221.
- nitrite [cytosol] + nitrate [periplasm] => nitrite [periplasm] + nitrate [cytosol]. nitrate transport in via nitrite antiport (periplasm), encoded by OEPKEBMM_02498 or OEPKEBMM_02281.
- enterobactin + 3 H2O => 3 N-(2,3-dihydroxybenzoyl)-L-serinate + 3 hydron in the cytosol. Enterochelin Esterase (EC 3.1.1), encoded by OEPKEBMM_03173. Rhea 28018.
- ATP(4-) [cytosol] + copper(1+) [cytosol] + H2O [cytosol] => ADP(3-) [cytosol] + copper(1+) [periplasm] + hydron [cytosol] + phosphate [cytosol]. Copper (Cu +1) ABC transporter (periplasm) (EC 3.6.3.54), encoded by OEPKEBMM_03253.
- ATP(4-) [cytosol] + H2O [cytosol] + mercury(2+) [cytosol] => ADP(3-) [cytosol] + hydron [cytosol] + mercury(2+) [periplasm] + phosphate [cytosol]. Mercury (Hg+2) ABC transporter (periplasm), encoded by OEPKEBMM_00279.
- silver(1+) [cytosol] + hydron [extracellular space] => silver(1+) [extracellular space] + hydron [cytosol]. silver transport out via proton antiport, encoded by OEPKEBMM_03188 and OEPKEBMM_03186 and OEPKEBMM_03187 and OEPKEBMM_03185.
- ammonium [periplasm] <=> ammonium [cytosol]. ammonia reversible transport (periplasm), encoded by OEPKEBMM_03287.
- ATP(4-) [cytosol] + H2O [cytosol] + phosphate [periplasm] => ADP(3-) [cytosol] + hydron [cytosol] + 2 phosphate [cytosol]. phosphate transport via ABC system (uptake, periplasm) (EC 3.6.3.27), encoded by OEPKEBMM_04430 and OEPKEBMM_04428 and OEPKEBMM_04427 and OEPKEBMM_04429.
- ATP(4-) [cytosol] + H2O [cytosol] + tungstate [periplasm] => ADP(3-) [cytosol] + hydron [cytosol] + phosphate [cytosol] + tungstate [cytosol]. tungstate transport via ABC system (periplasm) (EC 3.6.3.55), encoded by OEPKEBMM_02996 and OEPKEBMM_02995 and OEPKEBMM_02997.
- ATP(4-) [cytosol] + H2O [cytosol] + molybdate [periplasm] => ADP(3-) [cytosol] + hydron [cytosol] + molybdate [cytosol] + phosphate [cytosol]. molybdate transport via ABC system (periplasm) (EC 3.6.3.29), encoded by (OEPKEBMM_02996 and OEPKEBMM_02995 and OEPKEBMM_02997) or (OEPKEBMM_01253 and OEPKEBMM_01252 and OEPKEBMM_01251 and OEPKEBMM_04238) or (OEPKEBMM_01250 and OEPKEBMM_01253 and OEPKEBMM_01252 and OEPKEBMM_01251).
- ATP(4-) [cytosol] + H2O [cytosol] + magnesium(2+) [periplasm] => ADP(3-) [cytosol] + hydron [cytosol] + magnesium(2+) [cytosol] + phosphate [cytosol]. Magnesium (Mg+2) ABC transporter (ubtake, periplasm) (EC 3.6.3.2), encoded by OEPKEBMM_03893.
- magnesium(2+) [periplasm] => magnesium(2+) [cytosol]. magnesium (+2) transport in via diffusion, encoded by OEPKEBMM_04343.
- ATP(4-) [cytosol] + H2O [cytosol] + selenate [periplasm] => ADP(3-) [cytosol] + hydron [cytosol] + phosphate [cytosol] + selenate [cytosol]. selenatenate transport via ABC system (periplasm), encoded by (OEPKEBMM_01252 and OEPKEBMM_01253 and OEPKEBMM_01250 and OEPKEBMM_01251) or (OEPKEBMM_01252 and OEPKEBMM_01253 and OEPKEBMM_04238 and OEPKEBMM_01251).
- menaquinol-8 + selenate => H2O + menaquinone-8 + selenite(2-) in the cytosol. selenate reductase, encoded by OEPKEBMM_02125. Rhea 34939.
- chloride [periplasm] => chloride [cytosol]. chloride ion transport in via diffusion (periplasm), encoded by OEPKEBMM_02120.
- phosphate [cytosol] => phosphate [periplasm]. phosphate export via facillated diffusion (periplasm), encoded by OEPKEBMM_04135.
- acetyl-CoA(4-) + (aminomethyl)phosphonate(1-) => (acetamidomethyl)phosphonate(1-) + coenzyme A(4-) in the cytosol. aminoalkylphosphonate N-acetyltransferase, encoded by OEPKEBMM_04048. Rhea 51428.
- ATP(4-) [cytosol] + H2O [cytosol] + selenite(2-) [periplasm] => ADP(3-) [cytosol] + hydron [cytosol] + phosphate [cytosol] + selenite(2-) [cytosol]. selenite ABC transporter (periplasm), encoded by (OEPKEBMM_01252 and OEPKEBMM_01253 and OEPKEBMM_01250 and OEPKEBMM_01251) or (OEPKEBMM_01252 and OEPKEBMM_01253 and OEPKEBMM_04238 and OEPKEBMM_01251).
- dioxygen [periplasm] <=> dioxygen [cytosol]. o2 transport via diffusion (periplasm), spontaneous (no gene).
- hydrogen sulfide + 2 dioxygen => 2 hydron + sulfate in the cytosol. Hydrogen sulfide oxidation, no gene assigned.
- nitric oxide [periplasm] <=> nitric oxide [cytosol]. NO transport (diffusion), spontaneous (no gene).
- dinitrogen oxide [periplasm] <=> dinitrogen oxide [cytosol]. nitrious oxide transport (diffusion), spontaneous (no gene).
- sulfur dioxide [periplasm] <=> sulfur dioxide [cytosol]. SO2 transport via diffusion (periplasm), spontaneous (no gene).